One subsystem of Core_model_1_0_0_alpha (Subasree514/Flux_Simulations), a genome-scale metabolic model of an organism or community that the file does not name: 3 reactions.

- H2CO3 + ATP + ACETYL-COA => H+ + MALONYL-COA + ADP + Pi in the plastid. ACETYL-COA-CARBOXYLTRANSFER-RXN:Acetyl-CoA carboxylase (EC 6.4.1.2), no gene assigned.
- MALONYL-COA + ACP + H+ => CO-A + MALONYL_ACP in the plastid. MALONYL-COA-ACP-TRANSACYL-RXN:[Acyl-carrier protein] S-malonyltransferase (EC 2.3.1.39), no gene assigned.
- MALONYL_ACP + ACETYL-COA => Acetoacetyl_ACPs + CARBON-DIOXIDE + CO-A in the plastid. 2.3.1.180-RXN:Beta-ketoacyl-acyl-carrier-protein synthase III, no gene assigned.

Subsystem: fatty acid biosynthesis initiation (type II)